Pathway: Biosynthesis of nucleotide sugars - Geomonas oryzisoli
KEGG pathway ger01250
Organism: Geomonas oryzisoli (Prokaryotes > Bacteria > Thermodesulfobacteriota > Geomonas)
Derived from the reference map by orthology, which does not show that the pathway is active here.
Only part of this genome's gene assignments is listed here.
Class: Pathway map

UDP-MurNAc biosynthesis, Fru-6P => UDP-MurNAc (module M00995, complete in this genome):
1) D-Fructose 6-phosphate => D-Glucosamine 6-phosphate. L-Glutamine + D-Fructose 6-phosphate <=> L-Glutamate + D-Glucosamine 6-phosphate (R00768, EC 2.6.1.16). Catalysed by glutamine---fructose-6-phosphate transaminase (isomerizing): glmS (KP004_20785).
2) D-Glucosamine 6-phosphate => alpha-D-Glucosamine 1-phosphate. alpha-D-Glucosamine 1-phosphate <=> D-Glucosamine 6-phosphate (R02060, EC 5.4.2.10). Catalysed by phosphoglucosamine mutase: glmM (KP004_07615).
3) alpha-D-Glucosamine 1-phosphate => N-Acetyl-alpha-D-glucosamine 1-phosphate. Acetyl-CoA + alpha-D-Glucosamine 1-phosphate <=> CoA + N-Acetyl-alpha-D-glucosamine 1-phosphate (R05332, EC 2.3.1.157). Catalysed by bifunctional UDP-N-acetylglucosamine pyrophosphorylase / glucosamine-1-phosphate N-acetyltransferase: glmU (KP004_20780).
4) N-Acetyl-alpha-D-glucosamine 1-phosphate => UDP-N-acetyl-alpha-D-glucosamine. UTP + N-Acetyl-alpha-D-glucosamine 1-phosphate <=> Diphosphate + UDP-N-acetyl-alpha-D-glucosamine (R00416, EC 2.7.7.23). Catalysed by bifunctional UDP-N-acetylglucosamine pyrophosphorylase / glucosamine-1-phosphate N-acetyltransferase: glmU.
5) UDP-N-acetyl-alpha-D-glucosamine => UDP-N-acetyl-3-(1-carboxyvinyl)-D-glucosamine. Phosphoenolpyruvate + UDP-N-acetyl-alpha-D-glucosamine <=> UDP-N-acetyl-3-(1-carboxyvinyl)-D-glucosamine + Orthophosphate (R00660, EC 2.5.1.7). Catalysed by UDP-N-acetylglucosamine 1-carboxyvinyltransferase: murA (KP004_00250).
6) UDP-N-acetyl-3-(1-carboxyvinyl)-D-glucosamine => UDP-N-acetylmuramate. UDP-N-acetylmuramate + NAD+ <=> UDP-N-acetyl-3-(1-carboxyvinyl)-D-glucosamine + NADH + H+ (R03191, EC 1.3.1.98). Catalysed by UDP-N-acetylmuramate dehydrogenase: murB (KP004_01675), murB (KP004_04595). Alternatively: UDP-N-acetylmuramate + NADP+ <=> UDP-N-acetyl-3-(1-carboxyvinyl)-D-glucosamine + NADPH + H+ (R03192, EC 1.3.1.98). Catalysed by UDP-N-acetylmuramate dehydrogenase: murB.

GDP-D-Rha4N biosynthesis, Fru-6P => GDP-D-Rha4N (module M01006, complete in this genome):
1) D-Fructose 6-phosphate <=> D-Mannose 6-phosphate. D-Mannose 6-phosphate <=> D-Fructose 6-phosphate (R00772, EC 5.3.1.8). Catalysed by mannose-6-phosphate isomerase: KP004_03810.
2) D-Mannose 6-phosphate <=> D-Mannose 1-phosphate (R01818, EC 5.4.2.8). Catalysed by mannose-1-phosphate guanylyltransferase / phosphomannomutase: KP004_16305.
3) D-Mannose 1-phosphate => GDP-mannose. GTP + D-Mannose 1-phosphate <=> Diphosphate + GDP-mannose (R00885, EC 2.7.7.13). Catalysed by mannose-1-phosphate guanylyltransferase: KP004_03820; mannose-1-phosphate guanylyltransferase / phosphomannomutase: KP004_16305.
4) GDP-mannose => GDP-4-dehydro-6-deoxy-D-mannose. GDP-mannose <=> GDP-4-dehydro-6-deoxy-D-mannose + H2O (R00888, EC 4.2.1.47). Catalysed by GDPmannose 4,6-dehydratase: gmd (KP004_15965).
5) GDP-4-dehydro-6-deoxy-D-mannose => GDP-4-amino-4,6-dideoxy-alpha-D-mannose. GDP-4-amino-4,6-dideoxy-alpha-D-mannose + 2-Oxoglutarate <=> GDP-4-dehydro-6-deoxy-D-mannose + L-Glutamate (R10460, EC 2.6.1.102). Catalysed by perosamine synthetase: KP004_00160, KP004_07835.

CMP-KDO biosynthesis, ribulose-5P => CMP-KDO (module M00063, complete in this genome):
1) D-Ribulose 5-phosphate => D-Arabinose 5-phosphate. D-Arabinose 5-phosphate <=> D-Ribulose 5-phosphate (R01530, EC 5.3.1.13). Catalysed by arabinose-5-phosphate isomerase: KP004_12140.
2) D-Arabinose 5-phosphate => 3-Deoxy-D-manno-octulosonate 8-phosphate. 3-Deoxy-D-manno-octulosonate 8-phosphate + Orthophosphate <=> Phosphoenolpyruvate + D-Arabinose 5-phosphate + H2O (R03254, EC 2.5.1.55). Catalysed by 2-dehydro-3-deoxyphosphooctonate aldolase (KDO 8-P synthase): kdsA (KP004_12145).
3) 3-Deoxy-D-manno-octulosonate 8-phosphate => 3-Deoxy-D-manno-octulosonate. 3-Deoxy-D-manno-octulosonate 8-phosphate + H2O <=> 3-Deoxy-D-manno-octulosonate + Orthophosphate (R03350, EC 3.1.3.45). Catalysed by 3-deoxy-D-manno-octulosonate 8-phosphate phosphatase (KDO 8-P phosphatase): KP004_12130.
4) 3-Deoxy-D-manno-octulosonate => CMP-3-deoxy-D-manno-octulosonate. CTP + 3-Deoxy-D-manno-octulosonate <=> Diphosphate + CMP-3-deoxy-D-manno-octulosonate (R03351, EC 2.7.7.38). Catalysed by 3-deoxy-manno-octulosonate cytidylyltransferase (CMP-KDO synthetase): kdsB (KP004_12155).

dTDP-L-Rha biosynthesis, Glc-1P => dTDP-L-Rha (module M00793, complete in this genome):
1) D-Glucose 1-phosphate => dTDP-glucose. dTTP + D-Glucose 1-phosphate <=> Diphosphate + dTDP-glucose (R02328, EC 2.7.7.24). Catalysed by glucose-1-phosphate thymidylyltransferase: rfbA (KP004_08425).
2) dTDP-glucose => dTDP-4-oxo-6-deoxy-D-glucose. dTDP-glucose <=> dTDP-4-oxo-6-deoxy-D-glucose + H2O (R06513, EC 4.2.1.46). Catalysed by dTDP-glucose 4,6-dehydratase: rfbB (KP004_03800).
3) dTDP-4-oxo-6-deoxy-D-glucose <=> dTDP-4-dehydro-beta-L-rhamnose (R06514, EC 5.1.3.13). Catalysed by dTDP-4-dehydrorhamnose 3,5-epimerase: KP004_00175, KP004_08430.
4) dTDP-4-dehydro-beta-L-rhamnose => dTDP-L-rhamnose. dTDP-L-rhamnose + NADP+ <=> dTDP-4-dehydro-beta-L-rhamnose + NADPH + H+ (R02777, EC 1.1.1.133). Catalysed by dTDP-4-dehydrorhamnose reductase: rfbD (KP004_03805).

UDP-GlcA/GalA biosynthesis, UDP-Glc => UDP-GlcA => UDP-GalA (module M00999, complete in this genome):
1) UDP-glucose => UDP-glucuronate. UDP-glucose + H2O + 2 NAD+ <=> UDP-glucuronate + 2 NADH + 2 H+ (R00286, EC 1.1.1.22). Catalysed by UDPglucose 6-dehydrogenase: KP004_10390.
2) UDP-glucuronate <=> UDP-D-galacturonate (R01385, EC 5.1.3.6). Catalysed by UDP-glucuronate 4-epimerase: KP004_15985.

ADP-LDmanHep biosynthesis, sedoheptulose-7P => ADP-LDmanHep (module M00064, partly present):
1) Sedoheptulose 7-phosphate <=> D-glycero-beta-D-manno-Heptose 7-phosphate (R05645, EC 5.3.1.28). Catalysed by D-sedoheptulose 7-phosphate isomerase: gmhA (KP004_08225).
2) D-glycero-beta-D-manno-Heptose 7-phosphate => D-glycero-beta-D-manno-Heptose 1,7-bisphosphate. ATP + D-glycero-beta-D-manno-Heptose 7-phosphate <=> ADP + D-glycero-beta-D-manno-Heptose 1,7-bisphosphate (R05646, EC 2.7.1.167). Catalysed by D-beta-D-heptose 7-phosphate kinase / D-beta-D-heptose 1-phosphate adenosyltransferase: hldE (KP004_15970).
3) D-glycero-beta-D-manno-Heptose 1,7-bisphosphate => D-glycero-beta-D-manno-Heptose 1-phosphate. D-glycero-beta-D-manno-Heptose 1,7-bisphosphate + H2O <=> D-glycero-beta-D-manno-Heptose 1-phosphate + Orthophosphate (R05647, EC 3.1.3.82). Catalysed by D-glycero-D-manno-heptose 1,7-bisphosphate phosphatase: gmhB (KP004_08230).
4) D-glycero-beta-D-manno-Heptose 1-phosphate => ADP-D-glycero-beta-D-manno-heptose. ATP + D-glycero-beta-D-manno-Heptose 1-phosphate <=> Diphosphate + ADP-D-glycero-beta-D-manno-heptose (R05644, EC 2.7.7.70). Catalysed by D-beta-D-heptose 7-phosphate kinase / D-beta-D-heptose 1-phosphate adenosyltransferase: hldE.
5) ADP-D-glycero-beta-D-manno-heptose => ADP-L-glycero-beta-D-manno-heptose. Reaction R05176.

UDP-ManNAc3NAcA biosynthesis, UDP-GlcNAc => UDP-ManNAc3NAcA (module M01035, partly present):
1) UDP-N-acetyl-alpha-D-glucosamine => UDP-N-acetyl-2-amino-2-deoxy-D-glucuronate. UDP-N-acetyl-alpha-D-glucosamine + 2 NAD+ + H2O <=> UDP-N-acetyl-2-amino-2-deoxy-D-glucuronate + 2 NADH + 2 H+ (R00421, EC 1.1.1.136). Catalysed by UDP-N-acetyl-D-glucosamine/UDP-N-acetyl-D-galactosamine dehydrogenase: KP004_11585, KP004_12110, KP004_12125.
2) UDP-N-acetyl-2-amino-2-deoxy-D-glucuronate => UDP-2-acetamido-2-deoxy-alpha-D-ribo-hex-3-uluronate. UDP-N-acetyl-2-amino-2-deoxy-D-glucuronate + NAD+ <=> UDP-2-acetamido-2-deoxy-alpha-D-ribo-hex-3-uluronate + NADH + H+ (R10140, EC 1.1.1.335). Catalysed by UDP-N-acetyl-2-amino-2-deoxyglucuronate dehydrogenase: KP004_12105.
3) UDP-2-acetamido-2-deoxy-alpha-D-ribo-hex-3-uluronate => UDP-2-acetamido-3-amino-2,3-dideoxy-alpha-D-glucuronate. UDP-2-acetamido-2-deoxy-alpha-D-ribo-hex-3-uluronate + L-Glutamate <=> UDP-2-acetamido-3-amino-2,3-dideoxy-alpha-D-glucuronate + 2-Oxoglutarate (R10141, EC 2.6.1.98). Catalysed by UDP-2-acetamido-2-deoxy-ribo-hexuluronate aminotransferase: KP004_12095.
4) UDP-2-acetamido-3-amino-2,3-dideoxy-alpha-D-glucuronate => UDP-2,3-diacetamido-2,3-dideoxy-alpha-D-glucuronate. Acetyl-CoA + UDP-2-acetamido-3-amino-2,3-dideoxy-alpha-D-glucuronate <=> CoA + UDP-2,3-diacetamido-2,3-dideoxy-alpha-D-glucuronate (R10100, EC 2.3.1.201). Catalysed by UDP-2-acetamido-3-amino-2,3-dideoxy-glucuronate N-acetyltransferase: KP004_12100.
5) UDP-2,3-diacetamido-2,3-dideoxy-alpha-D-glucuronate => UDP-2,3-diacetamido-2,3-dideoxy-alpha-D-mannuronate. Reaction R09600.

UDP-Glc biosynthesis, Glc => UDP-Glc (module M00549, partly present):
1) alpha-D-Glucose => alpha-D-Glucose 6-phosphate. ATP + alpha-D-Glucose <=> ADP + alpha-D-Glucose 6-phosphate (R01786, EC 2.7.1.2). Catalysed by glucokinase: glk (KP004_08920); glucokinase: KP004_13425.
2) alpha-D-Glucose 6-phosphate => D-Glucose 1-phosphate. Reaction R00959.
3) D-Glucose 1-phosphate => UDP-glucose. UTP + D-Glucose 1-phosphate <=> Diphosphate + UDP-glucose (R00289, EC 2.7.7.9). Catalysed by UTP--glucose-1-phosphate uridylyltransferase: galU (KP004_12640).

GDP-DDmanHep biosynthesis, sedoheptulose-7P => GDP-DDmanHep (module M01028, partly present):
1) Sedoheptulose 7-phosphate <=> D-glycero-alpha-D-manno-Heptose 7-phosphate (R09769, EC 5.3.1.28). Catalysed by D-sedoheptulose 7-phosphate isomerase: gmhA.
2) D-glycero-alpha-D-manno-Heptose 7-phosphate => D-glycero-alpha-D-manno-Heptose 1,7-bisphosphate. Reaction R09770.
3) D-glycero-alpha-D-manno-Heptose 1,7-bisphosphate => D-glycero-alpha-D-manno-Heptose 1-phosphate. D-glycero-alpha-D-manno-Heptose 1,7-bisphosphate + H2O <=> D-glycero-alpha-D-manno-Heptose 1-phosphate + Orthophosphate (R09771, EC 3.1.3.83). Catalysed by D-glycero-D-manno-heptose 1,7-bisphosphate phosphatase: gmhB.
4) D-glycero-alpha-D-manno-Heptose 1-phosphate => GDP-D-glycero-alpha-D-manno-heptose. Reaction R09772.

Further reactions:
* UDP-N-acetyl-alpha-D-glucosamine => UDP-2-acetamido-2,6-dideoxy-beta-L-arabino-hexos-4-ulose. UDP-N-acetyl-alpha-D-glucosamine <=> UDP-2-acetamido-2,6-dideoxy-beta-L-arabino-hexos-4-ulose + H2O (R09697, EC 4.2.1.115). Catalysed by UDP-N-acetylglucosamine 4,6-dehydratase: pseB (KP004_16015).
* Pseudaminic acid => CMP-pseudaminic acid. Pseudaminic acid + CTP <=> CMP-pseudaminic acid + Diphosphate (R09843, EC 2.7.7.81). Catalysed by pseudaminic acid cytidylyltransferase: pseF (KP004_16005).
* dTDP-3,4-dioxo-2,6-dideoxy-D-glucose => dTDP-3-amino-2,3,6-trideoxy-4-keto-D-glucose. dTDP-3,4-dioxo-2,6-dideoxy-D-glucose + L-Glutamate <=> dTDP-3-amino-2,3,6-trideoxy-4-keto-D-glucose + 2-Oxoglutarate (R06631, EC 2.6.1.-). Catalysed by dTDP-3-amino-2,3,6-trideoxy-4-keto-D-glucose/dTDP-3-amino-3,4,6-trideoxy-alpha-D-glucose/dTDP-2,6-dideoxy-D-kanosamine transaminase: KP004_03990.
* CDP-3,6-dideoxy-D-glucose <=> CDP-3,6-dideoxy-D-mannose (R04266, EC 5.1.3.10). Catalysed by CDP-paratose 2-epimerase: KP004_11765.
* dTDP-3-oxo-4,6-dideoxy-D-glucose => dTDP-3-amino-3,4,6-trideoxy-D-glucose. dTDP-3-oxo-4,6-dideoxy-D-glucose + L-Glutamate <=> dTDP-3-amino-3,4,6-trideoxy-D-glucose + 2-Oxoglutarate (R06426, EC 2.6.1.106). Catalysed by dTDP-3-amino-2,3,6-trideoxy-4-keto-D-glucose/dTDP-3-amino-3,4,6-trideoxy-alpha-D-glucose/dTDP-2,6-dideoxy-D-kanosamine transaminase: KP004_03990.
* dTDP-3-oxo-2,6-dideoxy-D-glucose <=> dTDP-2,6-dideoxy-D-kanosamine (R08928). Catalysed by dTDP-3-amino-2,3,6-trideoxy-4-keto-D-glucose/dTDP-3-amino-3,4,6-trideoxy-alpha-D-glucose/dTDP-2,6-dideoxy-D-kanosamine transaminase: KP004_03990.
* UDP-N-acetyl-D-galactosamine => UDP-N-acetyl-D-galactosaminuronic acid. UDP-N-acetyl-D-galactosamine + 2 NAD+ + H2O <=> UDP-N-acetyl-D-galactosaminuronic acid + 2 NADH + 2 H+ (R06894, EC 1.1.1.-). Catalysed by UDP-N-acetyl-D-glucosamine/UDP-N-acetyl-D-galactosamine dehydrogenase: KP004_11585, KP004_12110, KP004_12125.
* UDP-glucuronate => UDP-D-xylose. UDP-glucuronate <=> UDP-D-xylose + CO2 (R01384, EC 4.1.1.35). Catalysed by UDP-glucuronate decarboxylase: KP004_10385.
* GDP-4-dehydro-6-deoxy-D-mannose => GDP-L-fucose. GDP-L-fucose + NADP+ <=> GDP-4-dehydro-6-deoxy-D-mannose + NADPH + H+ (R05692, EC 1.1.1.271). Catalysed by GDP-L-fucose synthase: KP004_15960.
* UDP-N-acetyl-alpha-D-glucosamine <=> UDP-N-acetyl-D-mannosamine (R00420, EC 5.1.3.14). Catalysed by UDP-N-acetylglucosamine 2-epimerase (non-hydrolysing): wecB (KP004_06375), wecB (KP004_10850).
* UDP-glucose <=> UDP-alpha-D-galactose (R00291, EC 5.1.3.2). Catalysed by UDP-glucose 4-epimerase: galE (KP004_04430).
* dTDP-3-amino-2,3,6-trideoxy-4-keto-D-glucose => dTDP-3-amino-2,3,6-trideoxy-C-methyl-D-erythro-hexopyranos-4-ulose. dTDP-3-amino-2,3,6-trideoxy-4-keto-D-glucose + S-Adenosyl-L-methionine <=> dTDP-3-amino-2,3,6-trideoxy-C-methyl-D-erythro-hexopyranos-4-ulose + S-Adenosyl-L-homocysteine (R06627). Catalysed by methylation protein EvaC: KP004_00185.
* D-Glucose 1-phosphate => ADP-glucose. ATP + D-Glucose 1-phosphate <=> Diphosphate + ADP-glucose (R00948, EC 2.7.7.27). Catalysed by glucose-1-phosphate adenylyltransferase: glgC (KP004_15755).
* dTDP-6-deoxy-beta-L-talose <=> dTDP-L-rhamnose (R10279, EC 5.1.3.25). Catalysed by dTDP-L-rhamnose 4-epimerase: KP004_11770.
* alpha-D-Glucose 6-phosphate <=> D-Fructose 6-phosphate (R13199, EC 5.3.1.9). Catalysed by glucose-6-phosphate isomerase: KP004_16375.
* D-Fructose => D-Fructose 6-phosphate. ATP + D-Fructose <=> ADP + D-Fructose 6-phosphate (R00760, EC 2.7.1.4). Catalysed by fructokinase: KP004_00910.

Modules complete in this genome:
* CMP-KDO biosynthesis, ribulose-5P => CMP-KDO (M00063)
* dTDP-L-Rha biosynthesis, Glc-1P => dTDP-L-Rha (M00793)
* UDP-GlcNAc biosynthesis, prokaryotes, Fru-6P => UDP-GlcNAc (M00909)
* UDP-MurNAc biosynthesis, Fru-6P => UDP-MurNAc (M00995)
* GDP-L-Fuc biosynthesis, GDP-Man => GDP-L-Fuc (M01016)
* UDP-GlcA/GalA biosynthesis, UDP-Glc => UDP-GlcA => UDP-GalA (M00999)
* GDP-D-Rha4N biosynthesis, Fru-6P => GDP-D-Rha4N (M01006)
* GDP-Man biosynthesis, Fru-6P => GDP-Man (M01000)
